universe_bacteria (cdanielmachado/carveme): Transport, solvent extrusion
Organism: an organism or community that the file does not name
19 reactions.
The model file names no subsystems; reactions are grouped by the subsystem or pathway that their identifiers have in BiGG, VMH, KEGG or MetaCyc, so a group may be only a fragment of its pathway.

- Ampicillin [cytosol] + H+ [periplasm] => Ampicillin [extracellular space] + H+ [cytosol]. Ampicilin  transport out via proton antiport TtgABC system  cytoplasmexternal, no gene assigned.
- Ampicillin [periplasm] + H+ [periplasm] => Ampicillin [extracellular space] + H+ [cytosol]. Ampicilin  transport out via proton antiport TtgABC system  periplasmexternal, no gene assigned.
- Chloramphenicol [cytosol] + H+ [periplasm] => Chloramphenicol [extracellular space] + H+ [cytosol]. Chloramphenicol extrusion, no gene assigned.
- ATP [cytosol] + Chloramphenicol [cytosol] + H2O [cytosol] => ADP [cytosol] + Chloramphenicol [extracellular space] + H+ [cytosol] + Phosphate [cytosol]. Chloramphenicol extrusion via ABC system, no gene assigned.
- Formaldehyde [cytosol] + H+ [periplasm] => Formaldehyde [extracellular space] + H+ [cytosol]. Formaldehyde extrusion pump, no gene assigned.
- Formaldehyde [cytosol] + H+ [periplasm] => Formaldehyde [periplasm] + H+ [cytosol]. Formaldehyde extrusion  pp, no gene assigned.
- H+ [periplasm] + Indole 3 acetate [cytosol] => H+ [cytosol] + Indole 3 acetate [periplasm]. Indole 3 acetic acid export  periplasm, no gene assigned.
- H+ [periplasm] + Indole [cytosol] => H+ [cytosol] + Indole [extracellular space]. Indole transport out via proton antiport  cytosolexternal, no gene assigned.
- H+ [periplasm] + Indole [periplasm] => H+ [cytosol] + Indole [extracellular space]. Indole transport out via proton antiport  periplasmexternal, no gene assigned.
- H+ [periplasm] + M-Xylene [cytosol] => H+ [cytosol] + M-Xylene [extracellular space]. M xylene  transport out via proton antiport  cytosolexternal, no gene assigned.
- H+ [periplasm] + M-Xylene [periplasm] => H+ [cytosol] + M-Xylene [extracellular space]. M xylene transport out via proton antiport  periplasmexternal, no gene assigned.
- ATP [cytosol] + H2O [cytosol] + Phenylethyl alcohol [cytosol] => ADP [cytosol] + H+ [cytosol] + Phenylethyl alcohol [extracellular space] + Phosphate [cytosol]. Phenylethanol extrusiont via ABC system, no gene assigned.
- H+ [periplasm] + P-methyltoluene [cytosol] => H+ [cytosol] + P-methyltoluene [extracellular space]. P xylene  transport out via proton antiport  cytosolexternal, no gene assigned.
- H+ [periplasm] + P-methyltoluene [periplasm] => H+ [cytosol] + P-methyltoluene [extracellular space]. P xylene transport out via proton antiport  periplasmexternal, no gene assigned.
- H+ [periplasm] + Toluene [cytosol] => H+ [cytosol] + Toluene [extracellular space]. Toluene  transport out via proton antiport  cytosolexternal, no gene assigned.
- H+ [periplasm] + Toluene [cytosol] => H+ [cytosol] + Toluene [periplasm]. Toluene  transport out via proton antiport  cytosolperiplasm, no gene assigned.
- H+ [periplasm] + Toluene [periplasm] => H+ [cytosol] + Toluene [extracellular space]. Toluene transport out via proton antiport  periplasmexternal, no gene assigned.
- H+ [periplasm] + Tetracycline [cytosol] => H+ [cytosol] + Tetracycline [extracellular space]. Tetracycline transport via TtgABC  system, no gene assigned.
- H+ [periplasm] + Tetracycline [cytosol] => H+ [cytosol] + Tetracycline [periplasm]. Tetracycline Efflux  MSF, no gene assigned.